Cardiolipin Biosynthesis CL(i-14:0/a-15:0/19:0/i-21:0) (SMP0365109)

Organism: Homo sapiens
Category: Metabolite Pathway / Metabolic

Summary:
Cardiolipin (CL) is an important component of the inner mitochondrial membrane where it constitutes about 20% of the total lipid composition. It is essential for the optimal function of numerous enzymes that are involved in mitochondrial energy metabolism (Wikipedia). Cardiolipin biosynthesis occurs mainly in the mitochondria, but there also exists an alternative synthesis route for CDP-diacylglycerol that takes place in the endoplasmic reticulum. This second route may supplement this pathway. All membrane-localized enzymes are coloured dark green in the image. First, dihydroxyacetone phosphate (or glycerone phosphate) from glycolysis is used by the cytosolic enzyme glycerol-3-phosphate dehydrogenase [NAD(+)] to synthesize sn-glycerol 3-phosphate. Second, the mitochondrial outer membrane enzyme glycerol-3-phosphate acyltransferase esterifies an acyl-group to the sn-1 position of sn-glycerol 3-phosphate to form 1-acyl-sn-glycerol 3-phosphate (lysophosphatidic acid or LPA). Third, the enzyme 1-acyl-sn-glycerol-3-phosphate acyltransferase converts LPA into phosphatidic acid (PA or 1,2-diacyl-sn-glycerol 3-phosphate) by esterifying an acyl-group to the sn-2 position of the glycerol backbone. PA is then transferred to the inner mitochondrial membrane to continue cardiolipin synthesis. Fourth, magnesium-dependent phosphatidate cytidylyltransferase catalyzes the conversion of PA into CDP-diacylglycerol. Fifth, CDP-diacylglycerol--glycerol-3-phosphate 3-phosphatidyltransferase synthesizes phosphatidylglycerophosphate (PGP). Sixth, phosphatidylglycerophosphatase and protein-tyrosine phosphatase dephosphorylates PGP to form phosphatidylglycerol (PG). Last, cardiolipin synthase catalyzes the synthesis of cardiolipin by transferring a phosphatidyl group from a second CDP-diacylglycerol to PG. It requires a divalent metal cation cofactor.

Proteins:
Glycerol-3-phosphate dehydrogenase [NAD(+)], cytoplasmic (GPD1, P21695); 1-Acyl-sn-glycerol-3-phosphate acyltransferase epsilon (AGPAT5, Q9NUQ2); Phosphatidate cytidylyltransferase 2 (CDS2, O95674); CDP-diacylglycerol--glycerol-3-phosphate 3-phosphatidyltransferase, mitochondrial (PGS1, Q32NB8); Phosphatidylglycerophosphatase and protein-tyrosine phosphatase 1 (PTPMT1, Q8WUK0); Cardiolipin synthase (CRLS1, Q9UJA2); Glycerol-3-phosphate acyltransferase

Genes in the diagram:
GPAM

Metabolites:
Anteisopentadecanoyl-CoA; CDP-DG(i-14:0/a-15:0); Coenzyme A; Cytidine monophosphate; Cytidine triphosphate; Dihydroxyacetone phosphate; Glycerol 3-phosphate; Hydrogen Ion; Isotetradecanoyl-CoA; LysoPA(i-14:0/0:0); NAD; NADH; PA(i-14:0/a-15:0); PG(16:0/16:0); PGP(i-14:0/a-15:0); Phosphate; Pyrophosphate; Water

Reactions among these elements:
1. Dihydroxyacetone phosphate + NADH => Glycerol 3-phosphate + NAD; catalyst: Glycerol-3-phosphate dehydrogenase [NAD(+)], cytoplasmic (GPD1)
2. Isotetradecanoyl-CoA + Glycerol 3-phosphate => Coenzyme A + LysoPA(i-14:0/0:0); catalyst: Glycerol-3-phosphate acyltransferase (GPAM)
3. LysoPA(i-14:0/0:0) + Anteisopentadecanoyl-CoA => PA(i-14:0/a-15:0) + Coenzyme A; catalyst: 1-Acyl-sn-glycerol-3-phosphate acyltransferase epsilon (AGPAT5)
4. Cytidine triphosphate + PA(i-14:0/a-15:0) => Pyrophosphate + CDP-DG(i-14:0/a-15:0); catalyst: Phosphatidate cytidylyltransferase 2 (CDS2)
5. CDP-DG(i-14:0/a-15:0) + Glycerol 3-phosphate => PGP(i-14:0/a-15:0) + Cytidine monophosphate; catalyst: CDP-diacylglycerol--glycerol-3-phosphate 3-phosphatidyltransferase, mitochondrial (PGS1)

References:
PMID 16678169, PMID 21173190, PMID 22409430, PMID 16460752, PMID 24549054, PMID 7772607, PMID 14702039, PMID 17974005